A KEGG organism pathway
Organism: Brucella abortus BER (Prokaryotes > Bacteria > Alphaproteobacteria > Brucella)
Derived from the reference map by orthology, which does not show that the pathway is active here.

Genes
ligA (DK51_71): DNA ligase, NAD-dependent [K01972; EC 6.5.1.2]
polA (DK51_1328): DNA polymerase I [K02335; EC 2.7.7.7]
DK51_78: hypothetical protein [K03657; EC 5.6.2.4]
uvrA (DK51_361): excinuclease ABC subunit A [K03701]
uvrB (DK51_2069): excinuclease ABC subunit B [K03702]
uvrC (DK51_752): excinuclease ABC subunit C [K03703]
mfd (DK51_2116): transcription-repair coupling factor [K03723; EC 5.6.2.4]

Name of this pathway: Nucleotide excision repair - Brucella abortus BER
KEGG pathway babs03420
Class: Genetic Information Processing > Replication and repair
